Model Exported from COBRA Toolbox (hongzhonglu/yeast_GEM_multi_omics_analysis): Transport [c, vm]
Organism: Saccharomyces cerevisiae S288C
13 reactions.

1. H2O transport, cytoplasm-vacuolar membrane
   H2O (s_0803) ⇌ H2O (s_2976)  (cytoplasm)

2. H+ transport, cytoplasm-vacuolar membrane
   H+ (s_0794) ⇌ H+ (s_3164)  (cytoplasm)

3. ATP transport, cytoplasm-vacuolar membrane
   ATP (s_0434) ⇌ ATP (s_3341)  (cytoplasm)

4. ADP transport, cytoplasm-vacuolar membrane
   ADP (s_0394) ⇌ ADP (s_3342)  (cytoplasm)

5. carbon dioxide transport, cytoplasm-vacuolar membrane
   CO2 (s_0456) ⇌ CO2 (s_3165)  (cytoplasm)

6. 1-phosphatidyl-1D-myo-inositol 3,5-bisphosphate (1-16:0, 2-16:1) transport, vacuolar membrane-cytoplasm
   1-phosphatidyl-1D-myo-inositol 3,5-bisphosphate (1-16:0, 2-16:1) (s_3416) ⇌ 1-phosphatidyl-1D-myo-inositol 3,5-bisphosphate (1-16:0, 2-16:1) (s_3600)  (cytoplasm)

7. 1-phosphatidyl-1D-myo-inositol 3,5-bisphosphate (1-16:1, 2-16:1) transport, vacuolar membrane-cytoplasm
   1-phosphatidyl-1D-myo-inositol 3,5-bisphosphate (1-16:1, 2-16:1) (s_3417) ⇌ 1-phosphatidyl-1D-myo-inositol 3,5-bisphosphate (1-16:1, 2-16:1) (s_3601)  (cytoplasm)

8. 1-phosphatidyl-1D-myo-inositol 3,5-bisphosphate (1-18:0, 2-16:1) transport, vacuolar membrane-cytoplasm
   1-phosphatidyl-1D-myo-inositol 3,5-bisphosphate (1-18:0, 2-16:1) (s_3418) ⇌ 1-phosphatidyl-1D-myo-inositol 3,5-bisphosphate (1-18:0, 2-16:1) (s_3602)  (cytoplasm)

9. 1-phosphatidyl-1D-myo-inositol 3,5-bisphosphate (1-18:1, 2-16:1) transport, vacuolar membrane-cytoplasm
   1-phosphatidyl-1D-myo-inositol 3,5-bisphosphate (1-18:1, 2-16:1) (s_3419) ⇌ 1-phosphatidyl-1D-myo-inositol 3,5-bisphosphate (1-18:1, 2-16:1) (s_3603)  (cytoplasm)

10. 1-phosphatidyl-1D-myo-inositol 3,5-bisphosphate (1-16:0, 2-18:1) transport, vacuolar membrane-cytoplasm
   1-phosphatidyl-1D-myo-inositol 3,5-bisphosphate (1-16:0, 2-18:1) (s_3420) ⇌ 1-phosphatidyl-1D-myo-inositol 3,5-bisphosphate (1-16:0, 2-18:1) (s_3604)  (cytoplasm)

11. 1-phosphatidyl-1D-myo-inositol 3,5-bisphosphate (1-16:1, 2-18:1) transport, vacuolar membrane-cytoplasm
   1-phosphatidyl-1D-myo-inositol 3,5-bisphosphate (1-16:1, 2-18:1) (s_3421) ⇌ 1-phosphatidyl-1D-myo-inositol 3,5-bisphosphate (1-16:1, 2-18:1) (s_3605)  (cytoplasm)

12. 1-phosphatidyl-1D-myo-inositol 3,5-bisphosphate (1-18:0, 2-18:1) transport, vacuolar membrane-cytoplasm
   1-phosphatidyl-1D-myo-inositol 3,5-bisphosphate (1-18:0, 2-18:1) (s_3422) ⇌ 1-phosphatidyl-1D-myo-inositol 3,5-bisphosphate (1-18:0, 2-18:1) (s_3606)  (cytoplasm)

13. 1-phosphatidyl-1D-myo-inositol 3,5-bisphosphate (1-18:1, 2-18:1) transport, vacuolar membrane-cytoplasm
   1-phosphatidyl-1D-myo-inositol 3,5-bisphosphate (1-18:1, 2-18:1) (s_3423) ⇌ 1-phosphatidyl-1D-myo-inositol 3,5-bisphosphate (1-18:1, 2-18:1) (s_3607)  (cytoplasm)